One subsystem of Cola_base (Unsaif/metabolic_modelling_advancements), a genome-scale metabolic model of an organism or community that the file does not name: 91 reactions and 51 genes.
The model file names no subsystems; reactions are grouped by the subsystem or pathway that their identifiers have in BiGG, VMH, KEGG or MetaCyc, so a group may be only a fragment of its pathway.

1. Adenylate kinase, EC 2.7.4.3
   AMP + ATP <=> 2 ADP  (cytosol)
   Genes: WP_015264437.1

2. Adentylate kinase (GTP), EC 2.7.4.4
   AMP + GTP <=> ADP + GDP  (cytosol)
   Genes: WP_015264143.1 or WP_015264437.1

3. Ap4A synthetase, EC 2.7.7
   2 ATP + H+ => P1,P4-Bis(5'-adenosyl) tetraphosphate + Diphosphate  (cytosol)
   Genes: WP_015263983.1

4. Ap4A hydrolase, EC 3.6.1.41
   P1,P4-Bis(5'-adenosyl) tetraphosphate + H2O => 2 ADP + 2 H+  (cytosol)
   Genes: WP_015264328.1

5. ATP amine hydrolysis (spontaneous), EC 3.5.4.18
   ATP + H+ + H2O => ITP + Ammonium  (cytosol)
   Genes: none (spontaneous)

6. Adentylate kinase (ITP)
   AMP + ITP <=> ADP + IDP  (cytosol)
   Genes: WP_015264437.1

7. Nucleoside-triphosphatase (ITP), EC 3.6.1.5
   H2O + ITP => H+ + IDP + Phosphate  (cytosol)
   Genes: WP_015265073.1 or WP_015265655.1

8. Nucleoside triphosphate pyrophosphorylase (itp), EC 3.6.1.8
   H2O + ITP => H+ + IMP + Diphosphate  (cytosol)
   Genes: WP_015265011.1 or WP_041739508.1

9. 5'-nucleotidase (IMP), EC 3.1.3.5
   H2O + IMP => Inosine + Phosphate  (cytosol)
   Genes: WP_015267153.1

10. Purine-nucleoside phosphorylase (Inosine), EC 2.4.2.15
   Inosine + Phosphate <=> Hypoxanthine + Alpha-D-Ribose 1-phosphate  (cytosol)
   Genes: WP_015264162.1 or WP_015265619.1

11. Hypoxanthine dehydrogenase, EC 1.17.1.4
   H2O + Hypoxanthine + NAD+ => H+ + NADH + Xanthine  (cytosol)
   Genes: WP_015267890.1 or WP_015267900.1 or WP_015267902.1

12. Purine-nucleoside phosphorylase (Xanthosine), EC 2.4.2.1
   Phosphate + Xanthosine <=> Alpha-D-Ribose 1-phosphate + Xanthine  (cytosol)
   Genes: WP_015264162.1 or WP_015265619.1

13. Purine-nucleoside phosphorylase (Adenosine), EC 2.4.2.1
   Adenosine + Phosphate <=> Adenine + Alpha-D-Ribose 1-phosphate  (cytosol)
   Genes: WP_015264162.1 or WP_015265619.1

14. Adenine deaminase, EC 3.5.4.2
   Adenine + H+ + H2O => Hypoxanthine + Ammonium  (cytosol)
   Genes: WP_015265823.1 or WP_015267490.1

15. Hypoxanthine phosphoribosyltransferase (Hypoxanthine), EC 2.4.2.8
   Hypoxanthine + 5-Phospho-alpha-D-ribose 1-diphosphate => IMP + Diphosphate  (cytosol)
   Genes: WP_015264438.1

16. Purine-nucleoside phosphorylase (Deoxyinosine), EC 2.4.2.4
   Deoxyinosine + Phosphate <=> 2-Deoxy-D-ribose 1-phosphate + Hypoxanthine  (cytosol)
   Genes: WP_015264162.1 or WP_015265619.1

17. Deoxyuridine phosphorylase, EC 2.4.2.4
   Deoxyuridine + Phosphate <=> 2-Deoxy-D-ribose 1-phosphate + Uracil  (cytosol)
   Genes: WP_015264162.1 or WP_015266944.1

18. Purine-nucleoside phosphorylase (Deoxyadenosine), EC 2.4.2.1
   Deoxyadenosine + Phosphate <=> 2-Deoxy-D-ribose 1-phosphate + Adenine  (cytosol)
   Genes: WP_015264162.1 or WP_015265619.1

19. Purine-nucleoside phosphorylase (Deoxyguanosine), EC 2.4.2.4
   Deoxyguanosine + Phosphate <=> 2-Deoxy-D-ribose 1-phosphate + Guanine  (cytosol)
   Genes: WP_015264162.1 or WP_015265619.1

20. Thymidine phosphorylase, EC 2.4.2.4
   Phosphate + Thymidine <=> 2-Deoxy-D-ribose 1-phosphate + Thymine  (cytosol)
   Genes: WP_015266944.1

21. Guanine deaminase, EC 3.5.4.3
   Guanine + H+ + H2O => Ammonium + Xanthine  (cytosol)
   Genes: WP_015267583.1

22. Xanthine dehydrogenase, EC 1.17.1.4
   H2O + NAD+ + Xanthine => H+ + NADH + Urate  (cytosol)
   Genes: WP_015267890.1 or WP_015267900.1 or WP_015267902.1

23. Xanthine phosphoribosyltransferase, EC 2.4.2.8
   5-Phospho-alpha-D-ribose 1-diphosphate + Xanthine => Diphosphate + Xanthosine 5'-phosphate  (cytosol)

24. 5'-nucleotidase (XMP), EC 3.1.3.5
   H2O + Xanthosine 5'-phosphate => Phosphate + Xanthosine  (cytosol)
   Genes: WP_015267153.1

25. Guanine phosphoribosyltransferase, EC 2.4.2.8
   Guanine + 5-Phospho-alpha-D-ribose 1-diphosphate => GMP + Diphosphate  (cytosol)
   Genes: WP_015264438.1

26. Guanylate kinase (GMP:ATP), EC 2.7.4.8
   ATP + GMP <=> ADP + GDP  (cytosol)
   Genes: WP_015264143.1

27. 5'-nucleotidase (GMP), EC 3.1.3.5
   GMP + H2O => Guanosine + Phosphate  (cytosol)
   Genes: WP_015267153.1

28. Purine-nucleoside phosphorylase (Guanosine), EC 2.4.2.15
   Guanosine + Phosphate <=> Guanine + Alpha-D-Ribose 1-phosphate  (cytosol)
   Genes: WP_015264162.1 or WP_015265619.1

29. Uracil phosphoribosyltransferase, EC 2.4.2.9
   5-Phospho-alpha-D-ribose 1-diphosphate + Uracil => Diphosphate + UMP  (cytosol)
   Genes: WP_015264441.1 or WP_015265656.1 or WP_015268351.1

30. 5'-nucleotidase (UMP), EC 3.1.3.5
   H2O + UMP => Phosphate + Uridine  (cytosol)
   Genes: WP_015265136.1 or WP_015267153.1

31. Uridine kinase  ATPUridine, EC 2.7.1.48
   ATP + Uridine => ADP + H+ + UMP  (cytosol)
   Genes: WP_015265016.1

32. UMP kinase, EC 2.7.4.4
   ATP + UMP <=> ADP + UDP  (cytosol)
   Genes: WP_015264134.1 or WP_015265824.1

33. Uridine kinase (GTP:Uridine), EC 2.7.1.48
   GTP + Uridine => GDP + H+ + UMP  (cytosol)
   Genes: WP_015265016.1

34. Cytosine deaminase, EC 3.5.4.1
   Cytosine + H+ + H2O => Ammonium + Uracil  (cytosol)
   Genes: WP_015266629.1

35. Cytidylate kinase (CMP), EC 2.7.4.25
   ATP + CMP <=> ADP + CDP  (cytosol)
   Genes: WP_015265824.1

36. Nucleoside-diphosphate kinase (ATP:CDP), EC 2.7.4.6
   ATP + CDP <=> ADP + CTP  (cytosol)
   Genes: WP_015264830.1

37. Nucleoside-triphosphatase (CTP), EC 3.6.1.5
   CTP + H2O => CDP + H+ + Phosphate  (cytosol)
   Genes: WP_015265655.1

38. Ribonucleoside-diphosphate reductase (CDP), EC 1.17.4.1
   CDP + Reduced thioredoxin => DCDP + H2O + Oxidized thioredoxin  (cytosol)
   Genes: WP_015264494.1 or (WP_015265600.1 and WP_015265601.1) or (WP_015265072.1 and WP_015265600.1 and WP_015265601.1) or (WP_015265600.1 and WP_015265601.1 and WP_015267265.1)

39. Cytidylate kinase (dCMP), EC 2.7.4.25
   ATP + DCMP <=> ADP + DCDP  (cytosol)
   Genes: WP_015265824.1

40. Nucleoside-diphosphate kinase (ATP:dCDP), EC 2.7.4.6
   ATP + DCDP <=> ADP + DCTP  (cytosol)
   Genes: WP_015264830.1

41. Nucleoside triphosphate pyrophosphorylase (dctp), EC 3.6.1.65
   DCTP + H2O => DCMP + H+ + Diphosphate  (cytosol)
   Genes: WP_015264352.1 or WP_015265011.1

42. 5'-nucleotidase (dCMP), EC 3.1.3.89
   DCMP + H2O => Deoxycytidine + Phosphate  (cytosol)
   Genes: WP_015267153.1

43. Deoxycytidine deaminase, EC 3.5.4.5
   Deoxycytidine + H+ + H2O => Deoxyuridine + Ammonium  (cytosol)
   Genes: WP_015265637.1

44. Deoxyuridine kinase (ATP:Deoxyuridine), EC 2.7.1.21
   ATP + Deoxyuridine => ADP + DUMP + H+  (cytosol)
   Genes: WP_015265289.1

45. 5'-nucleotidase (dUMP), EC 3.1.3.89
   DUMP + H2O => Deoxyuridine + Phosphate  (cytosol)
   Genes: WP_015265136.1 or WP_015267153.1

46. Thymidylate synthase, EC 2.1.1.45
   DUMP + 5,10-Methylenetetrahydrofolate => 7,8-Dihydrofolate + DTMP  (cytosol)
   Genes: WP_015266622.1

47. DTMP kinase, EC 2.7.4.9
   ATP + DTMP <=> ADP + DTDP  (cytosol)

48. Nucleoside-diphosphate kinase (ATP:dTDP), EC 2.7.4.6
   ATP + DTDP <=> ADP + DTTP  (cytosol)
   Genes: WP_015264830.1

49. Nucleoside triphosphate pyrophosphorylase (dttp), EC 3.6.1.19
   DTTP + H2O => DTMP + H+ + Diphosphate  (cytosol)
   Genes: WP_015264352.1 or WP_015265011.1

50. 5'-nucleotidase (dTMP), EC 3.1.3.89
   DTMP + H2O => Phosphate + Thymidine  (cytosol)
   Genes: WP_015265136.1 or WP_015267153.1

51. Thymidine kinase (ATP:thymidine), EC 2.7.1.21
   ATP + Thymidine => ADP + DTMP + H+  (cytosol)
   Genes: WP_015265289.1

52. Uridylate kinase (dUMP), EC 2.7.4.9
   ATP + DUMP <=> ADP + DUDP  (cytosol)
   Genes: WP_015264134.1 or WP_015265824.1

53. Nucleoside-diphosphate kinase (ATP:dUDP), EC 2.7.4.6
   ATP + DUDP <=> ADP + DUTP  (cytosol)
   Genes: WP_015264830.1

54. DUTP diphosphatase, EC 3.6.1.23
   DUTP + H2O => DUMP + H+ + Diphosphate  (cytosol)
   Genes: WP_015264352.1 or WP_015265011.1 or WP_015267815.1

55. Nucleoside triphosphate pyrophosphorylase (ctp), EC 3.6.1.8
   CTP + H2O => CMP + H+ + Diphosphate  (cytosol)
   Genes: WP_015265011.1

56. Ribonucleoside triphosphate reductase  CTP, EC 1.17.4.2
   CTP + Reduced thioredoxin => DCTP + H2O + Oxidized thioredoxin  (cytosol)
   Genes: WP_015267265.1

57. Diguanylate cyclase
   2 GTP => 2 Diphosphate + Cyclic diguanosine monophosphate  (cytosol)
   Genes: WP_015264536.1 or WP_015265127.1 or WP_015265836.1 or WP_015266355.1 or WP_015266417.1 or WP_015267508.1 or WP_015267938.1

58. GTP amine hydrolysis (spontaneous)
   GTP + H+ + H2O => Ammonium + XTP  (cytosol)
   Genes: none (spontaneous)

59. Nucleoside triphosphate pyrophosphorylase (xtp), EC 3.6.1.66
   H2O + XTP => H+ + Diphosphate + Xanthosine 5'-phosphate  (cytosol)
   Genes: WP_041739508.1

60. Linear diguanylate phosphodiesterase
   H2O + 5-Phosphoguanylyl(3->5)guanosine => 2 GMP + H+  (cytosol)

61. Nucleoside-diphosphate kinase (ATP:GDP), EC 2.7.4.6
   ATP + GDP <=> ADP + GTP  (cytosol)
   Genes: WP_015264830.1

62. Nucleoside-diphosphate kinase (ATP:UDP), EC 2.7.4.6
   ATP + UDP <=> ADP + UTP  (cytosol)
   Genes: WP_015264830.1

63. Nucleoside triphosphate pyrophosphorylase (utp), EC 3.6.1.8
   H2O + UTP => H+ + Diphosphate + UMP  (cytosol)
   Genes: WP_015265011.1

64. Ribonucleoside triphosphate reductase  UTP, EC 1.17.4.2
   Reduced thioredoxin + UTP => DUTP + H2O + Oxidized thioredoxin  (cytosol)
   Genes: WP_015267265.1

65. Nicotinate-nucleotide adenylyltransferase, EC 2.7.7.18
   ATP + H+ + Nicotinate D-ribonucleotide <=> Deamino-NAD+ + Diphosphate  (cytosol)
   Genes: WP_015264142.1

66. 5'-nucleotidase (CMP), EC 3.1.3.91
   CMP + H2O => Cytidine + Phosphate  (cytosol)
   Genes: WP_015267153.1

67. Cytidine deaminase, EC 3.5.4.5
   Cytidine + H+ + H2O => Ammonium + Uridine  (cytosol)
   Genes: WP_015265637.1

68. ATP:cytidine 5'-phosphotransferase, EC 2.7.1.48
   ATP + Cytidine => ADP + CMP + H+  (cytosol)
   Genes: WP_015265016.1

69. Cytidine kinase (GTP), EC 2.7.1.48
   Cytidine + GTP => CMP + GDP + H+  (cytosol)
   Genes: WP_015265016.1

70. 5'-nucleotidase (AMP), EC 3.1.3.5
   AMP + H2O => Adenosine + Phosphate  (cytosol)
   Genes: WP_015267153.1

71. Adenosine kinase, EC 2.7.1.74
   Adenosine + ATP => ADP + AMP + H+  (cytosol)
   Genes: WP_015264405.1 or WP_015264437.1 or WP_015267073.1

72. Nucleoside-triphosphatase (GTP), EC 3.6.5.6
   GTP + H2O => GDP + H+ + Phosphate  (cytosol)
   Genes: WP_015265655.1

73. Nucleoside triphosphate pyrophosphorylase (gtp), EC 3.6.1.8
   GTP + H2O => GMP + H+ + Diphosphate  (cytosol)
   Genes: WP_015265011.1 or WP_015266023.1

74. Nucleoside triphosphate pyrophosphorylase (atp), EC 3.6.1.8
   ATP + H2O => AMP + H+ + Diphosphate  (cytosol)
   Genes: WP_015265011.1

75. Ribonucleoside-diphosphate reductase (ADP), EC 1.17.4.1
   ADP + Reduced thioredoxin => DADP + H2O + Oxidized thioredoxin  (cytosol)
   Genes: WP_015264494.1 or (WP_015265600.1 and WP_015265601.1) or (WP_015265072.1 and WP_015265600.1 and WP_015265601.1) or (WP_015265600.1 and WP_015265601.1 and WP_015267265.1)

76. Deoxyadenylate kinase, EC 2.7.4.3
   ATP + DAMP <=> ADP + DADP  (cytosol)
   Genes: WP_015264437.1 or WP_015266207.1

77. Nucleoside-diphosphate kinase (ATP:dADP), EC 2.7.4.6
   ATP + DADP <=> ADP + DATP  (cytosol)
   Genes: WP_015264830.1

78. DATP amine hydrolysis (spontaneous)
   DATP + H+ + H2O => DITP + Ammonium  (cytosol)
   Genes: none (spontaneous)

79. Nucleoside triphosphate pyrophosphorylase (ditp), EC 3.6.1.66
   DITP + H2O => DIMP + H+ + Diphosphate  (cytosol)
   Genes: WP_015265011.1 or WP_041739508.1

80. 5'-nucleotidase (dIMP)
   DIMP + H2O => Deoxyinosine + Phosphate  (cytosol)

81. Nucleoside triphosphate pyrophosphorylase (datp), EC 3.6.1.19
   DATP + H2O => DAMP + H+ + Diphosphate  (cytosol)
   Genes: WP_015265011.1

82. 5'-nucleotidase (dAMP), EC 3.1.3.89
   DAMP + H2O => Deoxyadenosine + Phosphate  (cytosol)
   Genes: WP_015267153.1

83. Ribonucleoside-diphosphate reductase (GDP), EC 1.17.4.1
   GDP + Reduced thioredoxin => DGDP + H2O + Oxidized thioredoxin  (cytosol)
   Genes: WP_015264494.1 or (WP_015265600.1 and WP_015265601.1) or (WP_015265072.1 and WP_015265600.1 and WP_015265601.1) or (WP_015265600.1 and WP_015265601.1 and WP_015267265.1)

84. Deoxyguanylate kinase (dGMP:ATP), EC 2.7.4.8
   ATP + DGMP <=> ADP + DGDP  (cytosol)
   Genes: WP_015264143.1

85. Nucleoside-diphosphate kinase (ATP:dGDP), EC 2.7.4.6
   ATP + DGDP <=> ADP + DGTP  (cytosol)
   Genes: WP_015264830.1

86. Nucleoside triphosphate pyrophosphorylase (dgtp), EC 3.6.1.19
   DGTP + H2O => DGMP + H+ + Diphosphate  (cytosol)
   Genes: WP_015265011.1 or WP_015266023.1

87. 5'-nucleotidase (dGMP), EC 3.1.3.89
   DGMP + H2O => Deoxyguanosine + Phosphate  (cytosol)
   Genes: WP_015267153.1

88. Nucleoside triphosphate tripolyhydrolase, EC 3.1.5.1
   DGTP + H2O => Deoxyguanosine + Inorganic triphosphate  (cytosol)
   Genes: WP_015264803.1

89. Ribonucleoside-diphosphate reductase (UDP), EC 1.17.4.1
   Reduced thioredoxin + UDP => DUDP + H2O + Oxidized thioredoxin  (cytosol)
   Genes: WP_015264494.1 or (WP_015265600.1 and WP_015265601.1) or (WP_015265072.1 and WP_015265600.1 and WP_015265601.1) or (WP_015265600.1 and WP_015265601.1 and WP_015267265.1)

90. Ribonucleoside triphosphate reductase  ATP, EC 1.17.4.2
   ATP + Reduced thioredoxin => DATP + H2O + Oxidized thioredoxin  (cytosol)
   Genes: WP_015267265.1

91. Ribonucleoside triphosphate reductase  GTP, EC 1.17.4.2
   GTP + Reduced thioredoxin => DGTP + H2O + Oxidized thioredoxin  (cytosol)
   Genes: WP_015267265.1

Genes: WP_015265823.1, WP_015267490.1, WP_015264437.1, WP_015264143.1, WP_015264405.1, WP_015267073.1, WP_015264328.1, WP_015263983.1, WP_015266629.1, WP_015265637.1, WP_015265016.1, WP_015265824.1, WP_015266207.1, WP_015264536.1, WP_015265127.1, WP_015265836.1, WP_015266355.1, WP_015266417.1, WP_015267508.1, WP_015267938.1, WP_015265289.1, WP_015264162.1, WP_015266944.1, WP_015264352.1, WP_015265011.1, WP_015267815.1, WP_015267583.1, WP_015264438.1, WP_015267890.1, WP_015267900.1, WP_015267902.1, WP_015264830.1, WP_015264142.1, WP_015265136.1, WP_015267153.1, WP_015265073.1, WP_015265655.1, WP_015266023.1, WP_041739508.1, WP_015264803.1, WP_015265619.1, WP_015264494.1, WP_015265600.1, WP_015265601.1, WP_015265072.1, WP_015267265.1, WP_015266622.1, WP_015264134.1, WP_015264441.1, WP_015265656.1, WP_015268351.1

Subsystem: Nucleotide Salvage Pathway